Organism: Homo sapiens
Category: Metabolic

## Summary
A triglyceride (TG, triacylglycerol, TAG, or triacylglyceride) is an ester derived from glycerol and three fatty acids. Triglycerides are the main constituents of body fat in humans and other animals, as well as vegetable fat. They are also present in the blood to enable the bidirectional transference of adipose fat and blood glucose from the liver, and are a major component of human skin oils. (Wikipedia) De novo biosynthesis of triglycerides is also known as the phosphatidic acid pathway, and it is mainly associated with the liver and adipose tissue. All membrane-localized enzymes are coloured dark green in the image. First, dihydroxyacetone phosphate (or glycerone phosphate) from glycolysis is used by the cytosolic enzyme glycerol-3-phosphate dehydrogenase [NAD(+)] to synthesize sn-glycerol 3-phosphate. Second, the mitochondrial outer membrane enzyme glycerol-3-phosphate acyltransferase esterifies an acyl-group to the sn-1 position of sn-glycerol 3-phosphate to form 1-acyl-sn-glycerol 3-phosphate (lysophosphatidic acid or LPA). The next three steps are localized to the endoplasmic reticulum membrane. The enzyme 1-acyl-sn-glycerol-3-phosphate acyltransferase converts LPA into phosphatidic acid (1,2-diacyl-sn-glycerol 3-phosphate) by esterifying an acyl-group to the sn-2 position of the glycerol backbone. Next, magnesium-dependent phosphatidate phosphatase catalyzes the conversion of phosphatidic acid into diacylglycerol. Last, the enzyme diacylglycerol O-acyltransferase synthesizes triacylglycerol from diacylglycerol and a fatty acyl-CoA.

## Reactions
1. NADH + Dihydroxyacetone phosphate + Hydrogen Ion => NAD + Glycerol 3-phosphate; enzyme: Glycerol-3-phosphate dehydrogenase [NAD(+)], cytoplasmic (GPD1)
2. Pentadecanoyl-CoA + Glycerol 3-phosphate => Coenzyme A + LPA(15:0/0:0); enzyme: Glycerol-3-phosphate acyltransferase 1, mitochondrial (GPAM)
3. Clupanodonoyl-CoA + LPA(15:0/0:0) => Coenzyme A + PA(15:0/22:5(7Z,10Z,13Z,16Z,19Z)); enzyme: 1-acyl-sn-glycerol-3-phosphate acyltransferase alpha (AGPAT1)
4. Water + PA(15:0/22:5(7Z,10Z,13Z,16Z,19Z)) => DG(15:0/22:5(7Z,10Z,13Z,16Z,19Z)/0:0) + Phosphate; enzyme: Phosphatidate phosphatase LPIN1 (LPIN1)
5. Docosahexaenoyl-CoA + DG(15:0/22:5(7Z,10Z,13Z,16Z,19Z)/0:0) => Coenzyme A + TG(15:0/22:5(7Z,10Z,13Z,16Z,19Z)/22:6(4Z,7Z,10Z,13Z,16Z,19Z)); enzyme: Diacylglycerol O-acyltransferase 1 (DGAT1)

## Linked pathways
Glycolysis via Dihydroxyacetone phosphate

## Proteins
Glycerol-3-phosphate acyltransferase 1, mitochondrial (GPAM, Q9HCL2); Glycerol-3-phosphate dehydrogenase [NAD(+)], cytoplasmic (GPD1, P21695); 1-acyl-sn-glycerol-3-phosphate acyltransferase alpha (AGPAT1, Q99943); Diacylglycerol O-acyltransferase 1 (DGAT1, O75907); Phosphatidate phosphatase LPIN1 (LPIN1, Q14693)

## Metabolites
Clupanodonoyl-CoA; Coenzyme A; DG(15:0/22:5(7Z,10Z,13Z,16Z,19Z)/0:0); Dihydroxyacetone phosphate; Docosahexaenoyl-CoA; Glycerol 3-phosphate; Hydrogen Ion; LPA(15:0/0:0); NAD; NADH; PA(15:0/22:5(7Z,10Z,13Z,16Z,19Z)); Pentadecanoyl-CoA; Phosphate; TG(15:0/22:5(7Z,10Z,13Z,16Z,19Z)/22:6(4Z,7Z,10Z,13Z,16Z,19Z)); Water

## References
PMID 18238778, PMID 21873652, PMID 16214399, PMID 8944226, PMID 24549054, PMID 7772607, PMID 14702039, PMID 17974005

Pathway: De Novo Triacylglycerol Biosynthesis TG(15:0/22:5(7Z,10Z,13Z,16Z,19Z)/22:6(4Z,7Z,10Z,13Z,16Z,19Z)) (SMP0017587, PW018462)